EMBL GEMs Rikenella microfusus DSM 15922: Cysteine Metabolism
Organism: Rikenella microfusus DSM 15922
12 reactions and 11 genes.
The model file names no subsystems; reactions are grouped by the subsystem or pathway that their identifiers have in BiGG, VMH, KEGG or MetaCyc, so a group may be only a fragment of its pathway.

reaction | equation | compartment | EC | gene rule | PMID
Alanyl aminopeptidase (cys-gly) | Cys-Gly + H2O → L-Cysteine + Glycine | cytosol | 3.4.13.18 | RIKMI_RS0111515 [WP_027291737_1] | -
Cysteine synthase  Thiosulfate | O-Acetyl-L-serine + Reduced thioredoxin + Thiosulfate ⇌ Acetate + L-Cysteine + H+ + Sulfite + Oxidized thioredoxin | cytosol | 2.5.1.47, 2.5.1.49, 4.2.99.8 | RIKMI_RS0106455 [WP_027290935_1] | -
Cysteine Desulfhydrase | L-Cysteine + H2O → Hydrogen sulfide + Ammonium + Pyruvate | cytosol | 4.4.1.8 | RIKMI_RS0104140 [WP_027290562_1] | -
Cysteine synthase | O-Acetyl-L-serine + Hydrogen sulfide → Acetate + L-Cysteine + H+ | cytosol | 2.5.1.65 | RIKMI_RS0106455 [WP_027290935_1] | -
Cysteine transaminase | 2-Oxoglutarate + L-Cysteine ⇌ L-Glutamate + Mercaptopyruvate | cytosol | 2.6.1.3 | RIKMI_RS0101155 [WP_027290139_1] | -
Cysteine synthase | O-Acetyl-L-serine + Hydrogen sulfide → Acetate + L-Cysteine | cytosol | 2.5.1.47, 2.5.1.65 | RIKMI_RS0106455 [WP_027290935_1] | -
Sulfate adenyltransferase | ATP + GTP + H2O + Sulfate → Adenosine 5'-phosphosulfate + GDP + Phosphate + Diphosphate | cytosol | 2.7.7.4 | tuf [WP_027291001_1] | -
Adenylyl-sulfate kinase | Adenosine 5'-phosphosulfate + ATP → ADP + H+ + 3'-Phosphoadenylyl sulfate | cytosol | 2.7.1.25 | RIKMI_RS0105960 [WP_037291594_1] | -
Phosphoadenylyl-sulfate reductase (thioredoxin) | 3'-Phosphoadenylyl sulfate + Reduced thioredoxin → 2 H+ + Adenosine 3',5'-bisphosphate + Sulfite + Oxidized thioredoxin | cytosol | 1.8.4.8 | trxA [WP_037291821_1] or WP_051214319.1 | -
3',5'-bisphosphate nucleotidase | H2O + Adenosine 3',5'-bisphosphate → AMP + Phosphate | cytosol | 3.1.3.7 | cysQ [WP_027291449_1] or surE [WP_027291642_1] | -
Serine O-acetyltransferase | Acetyl-CoA + L-Serine ⇌ O-Acetyl-L-serine + CoA | cytosol | 2.3.1.30 | RIKMI_RS0103475 [WP_027290443_1] | -
O-acetyl-L-serine sulfhydrylase | O-Acetyl-L-serine + Thiosulfate → Acetate + S-Sulfo-L-cysteine | cytosol | 2.5.1.47 | RIKMI_RS0106455 [WP_027290935_1] | -